One subsystem of iCHO3K_cho_generic (LewisLabUCSD/iCHO3K), a genome-scale metabolic model of an organism or community that the file does not name: 48 reactions and 28 genes.

1. UDP-GlcNAc:betaGal beta-1,3-N-acetylglucosaminyltransferase 5
   udp-n-acetyl-d-glucosamine + galactosyl glucosyl ceramide → H+ + udp c9h11n2o12p2 + n-acetyl-beta-d-glucosaminyl-(1->3)-beta-d-galactosyl-(1->4)-beta-d-glucosylceramide  (Golgi apparatus)
   Genes: 100757919

2. Beta galactosyltransferase
   udpgalactose + n-acetyl-beta-d-glucosaminyl-(1->3)-beta-d-galactosyl-(1->4)-beta-d-glucosylceramide → H+ + udp c9h11n2o12p2 + lc4cer  (Golgi apparatus)
   Genes: 100761765 or 100766715

3. Galactoside 2-alpha-L-fucosyltransferase 1, EC 2.4.1.69
   lc4cer + gdp-l-fucose → type ih glycolipid + H+ + gdp c10h12n5o11p2  (Golgi apparatus)
   Genes: 100757047 or 100751185 or 100760260 or 100758336

4. ABO blood group (transferase A, alpha 1-3-N-acetylgalactosaminyltransferase; transferase B, alpha 1-3-galactosyltransferase)
   type ih glycolipid + udp-n-acetyl-d-galactosamine → type ia glycolipid + H+ + udp c9h11n2o12p2  (Golgi apparatus)
   Genes: 100772592

5. fucosyltransferase 3 (galactoside 3(4)-L-fucosyltransferase, Lewis blood group included) 1
   type ia glycolipid + gdp-l-fucose → H+ + gdp c10h12n5o11p2 + (gal)2 (galnac)1 (glc)1 (glcnac)1 (lfuc)2 (cer)1  (Golgi apparatus)
   Genes: 100689278

6. ABO blood group (transferase A, alpha 1-3-N-acetylgalactosaminyltransferase; transferase B, alpha 1-3-galactosyltransferase)
   type ih glycolipid + udpgalactose → H+ + udp c9h11n2o12p2 + type ib glycolipid  (Golgi apparatus)
   Genes: 100772592

7. fucosyltransferase 3 (galactoside 3(4)-L-fucosyltransferase, Lewis blood group included) 1
   type ib glycolipid + gdp-l-fucose → H+ + gdp c10h12n5o11p2 + (gal)3 (glc)1 (glcnac)1 (lfuc)2 (cer)1  (Golgi apparatus)
   Genes: 100689278

8. fucosyltransferase 3 (galactoside 3(4)-L-fucosyltransferase, Lewis blood group included) 1
   type ih glycolipid + gdp-l-fucose → H+ + gdp c10h12n5o11p2 + leb glycolipid  (Golgi apparatus)
   Genes: 100689278

9. 3-Galactosyl-N-Acetylglucosaminide 4-Alpha-L-Fucosyltransferase
   type ih glycolipid + gdp-l-fucose → gdp c10h12n5o11p2 + lea glycolipid  (Golgi apparatus)
   Genes: 100689084 or 100689083

10. fucosyltransferase 3 (galactoside 3(4)-L-fucosyltransferase, Lewis blood group included) 1
   lc4cer + gdp-l-fucose → H+ + gdp c10h12n5o11p2 + lea glycolipid  (Golgi apparatus)
   Genes: 100689278

11. ST3 beta-galactoside alpha-2,3-sialyltransferase 3
   lc4cer + cmp-n-acetylneuraminate → H+ + (gal)3 (glc)1 (glcnac)1 (cer)1 + cmp c9h12n3o8p  (Golgi apparatus)
   Genes: 100689187

12. fucosyltransferase 3 (galactoside 3(4)-L-fucosyltransferase, Lewis blood group included) 1
   gdp-l-fucose + (gal)3 (glc)1 (glcnac)1 (cer)1 → H+ + gdp c10h12n5o11p2 + iv3-a-neu5ac,iii4-a-fuc-lc4cer  (Golgi apparatus)
   Genes: 100689278

13. UDP-GlcNAc:betaGal beta-1,3-N-acetylglucosaminyltransferase 3, Golgi apparatus
   udpgalactose + n-acetyl-beta-d-glucosaminyl-(1->3)-beta-d-galactosyl-(1->4)-beta-d-glucosylceramide → H+ + udp c9h11n2o12p2 + lactoneotetraosylceramide  (Golgi apparatus)
   Genes: 100689430 or 100689434 or 100689346 or 100689435 or 100773213

14. UDP-GlcNAc:betaGal beta-1,3-N-acetylglucosaminyltransferase 1
   lactoneotetraosylceramide + udp-n-acetyl-d-glucosamine → H+ + udp c9h11n2o12p2 + nlc5cer  (Golgi apparatus)
   Genes: 100766691 or 100769077 or 100773213

15. UDP-GlcNAc:betaGal beta-1,3-N-acetylglucosaminyltransferase 3, Golgi apparatus
   udpgalactose + nlc5cer → H+ + udp c9h11n2o12p2 + nLc6Cer  (Golgi apparatus)
   Genes: 100689430 or 100689346 or 100689435 or 100773213

16. UDP-GlcNAc:betaGal beta-1,3-N-acetylglucosaminyltransferase 1
   udp-n-acetyl-d-glucosamine + nLc6Cer → H+ + udp c9h11n2o12p2 + nlc7cer  (Golgi apparatus)
   Genes: 100766691

17. UDP-GlcNAc:betaGal beta-1,3-N-acetylglucosaminyltransferase 3, Golgi apparatus
   udpgalactose + nlc7cer → H+ + udp c9h11n2o12p2 + (Gal)4 (Glc)1 (GlcNAc)3 (Cer)1  (Golgi apparatus)
   Genes: 100761765 or 100766715 or 100755714 or 100773213

18. Alpha-(1,3)-fucosyltransferase
   (Gal)4 (Glc)1 (GlcNAc)3 (Cer)1 + gdp-l-fucose → H+ + gdp c10h12n5o11p2 + (gal)4 (glc)1 (glcnac)3 (lfuc)1 (cer)1  (Golgi apparatus)
   Genes: 100689036

19. Alpha-(1,3)-fucosyltransferase
   gdp-l-fucose + (gal)4 (glc)1 (glcnac)3 (lfuc)1 (cer)1 → H+ + gdp c10h12n5o11p2 + (gal)4 (glc)1 (glcnac)3 (lfuc)2 (cer)1 (13-14)  (Golgi apparatus)
   Genes: 100689036

20. Alpha-(1,3)-fucosyltransferase
   gdp-l-fucose + (gal)4 (glc)1 (glcnac)3 (lfuc)2 (cer)1 (13-14) → H+ + gdp c10h12n5o11p2 + (gal)4 (glc)1 (glcnac)3 (lfuc)3 (cer)1 (13 - 14)  (Golgi apparatus)
   Genes: 100689036

21. Galactoside 2-alpha-L-fucosyltransferase 1
   nLc6Cer + gdp-l-fucose → H+ + vi2fuc-nlc6 + gdp c10h12n5o11p2  (Golgi apparatus)
   Genes: 100757047 or 100751185 or 100760260 or 100758336

22. ABO blood group (transferase A, alpha 1-3-N-acetylgalactosaminyltransferase; transferase B, alpha 1-3-galactosyltransferase)
   udp-n-acetyl-d-galactosamine + vi2fuc-nlc6 → H+ + udp c9h11n2o12p2 + (gal)3 (galnac)1 (glc)1 (glcnac)2 (lfuc)1 (cer)1  (Golgi apparatus)
   Genes: 100772592

23. UDP-GlcNAc:betaGal beta-1,3-N-acetylglucosaminyltransferase 3, Golgi apparatus
   udpgalactose + (gal)3 (galnac)1 (glc)1 (glcnac)2 (lfuc)1 (cer)1 → H+ + udp c9h11n2o12p2 + (gal)4 (galnac)1 (glc)1 (glcnac)2 (lfuc)1 (cer)1 (14)  (Golgi apparatus)
   Genes: 100751197 or 100773213

24. Galactoside 2-alpha-L-fucosyltransferase 1
   (gal)4 (galnac)1 (glc)1 (glcnac)2 (lfuc)1 (cer)1 (14) + gdp-l-fucose → H+ + (gal)4 (galnac)1 (glc)1 (glcnac)2 (lfuc)2 (cer)1 + gdp c10h12n5o11p2  (Golgi apparatus)
   Genes: 100757047 or 100751185 or 100760260 or 100758336

25. ABO blood group (transferase A, alpha 1-3-N-acetylgalactosaminyltransferase; transferase B, alpha 1-3-galactosyltransferase)
   udp-n-acetyl-d-galactosamine + (gal)4 (galnac)1 (glc)1 (glcnac)2 (lfuc)2 (cer)1 → H+ + udp c9h11n2o12p2 + type iiiab  (Golgi apparatus)
   Genes: 100772592

26. ABO blood group (transferase A, alpha 1-3-N-acetylgalactosaminyltransferase; transferase B, alpha 1-3-galactosyltransferase)
   udpgalactose + vi2fuc-nlc6 → H+ + udp c9h11n2o12p2 + (gal)4 (glc)1 (glcnac)2 (lfuc)1 (cer)1 (14)  (Golgi apparatus)
   Genes: 100772592

27. Alpha-(1,3)-fucosyltransferase
   vi2fuc-nlc6 + gdp-l-fucose → H+ + gdp c10h12n5o11p2 + (gal)3 (glc)1 (glcnac)2 (lfuc)2 (cer)1 (14)  (Golgi apparatus)
   Genes: 100689036

28. Alpha-(1,3)-fucosyltransferase
   gdp-l-fucose + (gal)3 (glc)1 (glcnac)2 (lfuc)2 (cer)1 (14) → H+ + gdp c10h12n5o11p2 + (gal)3 (glc)1 (glcnac)2 (lfuc)3 (cer)1 (14)  (Golgi apparatus)
   Genes: 100689036

29. Alpha-(1,3)-fucosyltransferase
   nLc6Cer + gdp-l-fucose → H+ + gdp c10h12n5o11p2 + v3fuc-nlc6cer  (Golgi apparatus)
   Genes: 100689036

30. Alpha-(1,3)-fucosyltransferase
   gdp-l-fucose + v3fuc-nlc6cer → H+ + gdp c10h12n5o11p2 + v3fuc,iii3fuc-nlc6cer  (Golgi apparatus)
   Genes: 100689036

31. Alpha-(1,3)-fucosyltransferase
   nLc6Cer + gdp-l-fucose → H+ + gdp c10h12n5o11p2 + iii3fuc-nlc6cer  (Golgi apparatus)
   Genes: 100689036

32. N-acetyllactosaminide beta-1,6-N-acetylglucosaminyl-transferase
   udp-n-acetyl-d-glucosamine + nLc6Cer → H+ + udp c9h11n2o12p2 + (gal)3 (glc)1 (glcnac)3 (cer)1 (14)  (Golgi apparatus)
   Genes: 100763488 or 100760161 or 100764057

33. UDP-GlcNAc:betaGal beta-1,3-N-acetylglucosaminyltransferase 3, Golgi apparatus
   udpgalactose + (gal)3 (glc)1 (glcnac)3 (cer)1 (14) → H+ + udp c9h11n2o12p2 + i-antigen  (Golgi apparatus)
   Genes: 100761765 or 100766715 or 100755714 or 100773213

34. Galactoside 2-alpha-L-fucosyltransferase 1
   i-antigen + 2 gdp-l-fucose → 2 H+ + (gal)4 (glc)1 (glcnac)3 (lfuc)2 (cer)1 (14) + 2 gdp c10h12n5o11p2  (Golgi apparatus)
   Genes: 100757047 or 100751185 or 100760260 or 100758336

35. ABO blood group (transferase A, alpha 1-3-N-acetylgalactosaminyltransferase; transferase B, alpha 1-3-galactosyltransferase)
   2 udpgalactose + (gal)4 (glc)1 (glcnac)3 (lfuc)2 (cer)1 (14) → 2 H+ + 2 udp c9h11n2o12p2 + (gal)6 (glc)1 (glcnac)3 (lfuc)2 (cer)1  (Golgi apparatus)
   Genes: 100772592

36. Type 2 lactosamine alpha-2,3-sialyltransferase
   nLc6Cer + cmp-n-acetylneuraminate → H+ + cmp c9h12n3o8p + vi3neuac-nlc6cer  (Golgi apparatus)
   Genes: 100771326

37. Galactoside 2-alpha-L-fucosyltransferase 1
   lactoneotetraosylceramide + gdp-l-fucose → H+ + type iih glycolipid + gdp c10h12n5o11p2  (Golgi apparatus)
   Genes: 100757047 or 100751185 or 100760260 or 100758336

38. ABO blood group (transferase A, alpha 1-3-N-acetylgalactosaminyltransferase; transferase B, alpha 1-3-galactosyltransferase)
   udpgalactose + type iih glycolipid → H+ + udp c9h11n2o12p2 + (gal)3 (glc)1 (glcnac)1 (lfuc)1 (cer)1 (12-14)  (Golgi apparatus)
   Genes: 100772592

39. ABO blood group (transferase A, alpha 1-3-N-acetylgalactosaminyltransferase; transferase B, alpha 1-3-galactosyltransferase)
   udp-n-acetyl-d-galactosamine + type iih glycolipid → H+ + udp c9h11n2o12p2 + (gal)2 (galnac)1 (glc)1 (glcnac)1 (lfuc)1 (cer)1  (Golgi apparatus)
   Genes: 100772592

40. UDP-GlcNAc:betaGal beta-1,3-N-acetylglucosaminyltransferase 3, Golgi apparatus
   udpgalactose + (gal)2 (galnac)1 (glc)1 (glcnac)1 (lfuc)1 (cer)1 → H+ + udp c9h11n2o12p2 + (gal)3 (galnac)1 (glc)1 (glcnac)1 (lfuc)1 (cer)1  (Golgi apparatus)
   Genes: 100751197 or 100773213

41. Galactoside 2-alpha-L-fucosyltransferase 1
   (gal)3 (galnac)1 (glc)1 (glcnac)1 (lfuc)1 (cer)1 + gdp-l-fucose → H+ + type iiih glycolipid + gdp c10h12n5o11p2  (Golgi apparatus)
   Genes: 100757047 or 100751185 or 100760260 or 100758336

42. ABO blood group (transferase A, alpha 1-3-N-acetylgalactosaminyltransferase; transferase B, alpha 1-3-galactosyltransferase)
   udp-n-acetyl-d-galactosamine + type iiih glycolipid → H+ + udp c9h11n2o12p2 + type iiia glycolipid  (Golgi apparatus)
   Genes: 100772592

43. Alpha-(1,3)-fucosyltransferase
   type iih glycolipid + gdp-l-fucose → H+ + gdp c10h12n5o11p2 + ley glycolipid  (Golgi apparatus)
   Genes: 100689036

44. HMR 8287
   type iih glycolipid + gdp-l-fucose → gdp c10h12n5o11p2 + lea glycolipid  (Golgi apparatus)
   Genes: 100689036

45. Alpha-(1,3)-fucosyltransferase
   lactoneotetraosylceramide + gdp-l-fucose → H+ + gdp c10h12n5o11p2 + lacto-n-fucopentaosyl iii ceramide  (Golgi apparatus)
   Genes: 100689036

46. Type 2 lactosamine alpha-2,3-sialyltransferase, EC 2.4.99.10
   lactoneotetraosylceramide + cmp-n-acetylneuraminate → H+ + alpha-n-acetylneuraminosyl-(2->3)-beta-d-galactosyl-(1->4)-n-acetyl-beta-d-glucosaminyl-(1->3)-beta-d-galactosyl-(1->4)-beta-d-glucosylceramide(1-) + cmp c9h12n3o8p  (Golgi apparatus)
   Genes: 100771326 or 100689187

47. Alpha-(1,3)-fucosyltransferase
   gdp-l-fucose + alpha-n-acetylneuraminosyl-(2->3)-beta-d-galactosyl-(1->4)-n-acetyl-beta-d-glucosaminyl-(1->3)-beta-d-galactosyl-(1->4)-beta-d-glucosylceramide(1-) → H+ + gdp c10h12n5o11p2 + iv3-a-neuac,iii3-a-fuc-nlc4cer  (Golgi apparatus)
   Genes: 100689036

48. Alpha-2,8-sialyltransferase 8E
   alpha-n-acetylneuraminosyl-(2->3)-beta-d-galactosyl-(1->4)-n-acetyl-beta-d-glucosaminyl-(1->3)-beta-d-galactosyl-(1->4)-beta-d-glucosylceramide(1-) + cmp-n-acetylneuraminate → H+ + cmp c9h12n3o8p + 3',8'-ld1  (Golgi apparatus)
   Genes: 100750766 or 100774188

Subsystem: BLOOD GROUP SYNTHESIS